One subsystem of KBase model GCF_000284615.1, a genome-scale metabolic model of Marinobacter nauticus ATCC 49840: 3 reactions and 6 genes.
The model file names no subsystems; reactions are grouped by the subsystem or pathway that their identifiers have in BiGG, VMH, KEGG or MetaCyc, so a group may be only a fragment of its pathway.

- Fumarate + 2-Demethylmenaquinol 8 <-> Succinate + 2-Demethylmenaquinone 8 in the cytosol. fumarate reductase (EC 1.3.99.1), encoded by sdhA or (sdhC and sdhD) or (MARHY_RS10085 and sdhA).
- Fumarate + Menaquinol 8 <-> Succinate + Menaquinone 8 in the cytosol. fumarate reductase (EC 1.3.99.1), encoded by sdhA or (sdhC and sdhD) or (MARHY_RS10085 and sdhA).
- L-Malate + Menaquinone 8 -> Oxaloacetate + Menaquinol 8 in the cytosol. Malate dehydrogenase (menaquinone 8 as acceptor) (EC 1.1.99.16), encoded by MARHY_RS09520 and mqo and mqo.

Subsystem: Citric Acid Cycle